Pentose phosphate pathway in Helicobacter pylori Hp A 11
Subsystem of AGORA2 Helicobacter pylori Hp A 11, a genome-scale metabolic model of Helicobacter pylori Hp A 11, version 2.01. It holds 20 reactions and 17 genes.
Reactions are grouped by the subsystem they have in other AGORA2 strains.

- D-Arabinose <-> D-ribulose in the cytoplasm. arabinose isomerase (EC 5.3.1.3), no gene assigned.
- ATP + D-ribulose <-> ADP + H+ + D-ribulose 5-phosphate(2-) in the cytoplasm. D-ribulokinase (reversible) (EC 2.7.1.16, 2.7.1.47), encoded by HPHPA11_RS04230.
- D-ribulose 5-phosphate(2-) <-> D-xylulose 5-phosphate(2-) in the cytoplasm. Ribulose 5-Phosphate 3-Epimerase (EC 5.1.3.1), encoded by WP_003012695.1 or HPHPA11_RS02765.
- H+ + Thiamine diphosphate + D-xylulose 5-phosphate(2-) <-> alpha,beta-Dihydroxyethyl-ThDP + Glyceraldehyde 3-phosphate in the cytoplasm. D-xylulose-5-phosphate:thiamin diphosphate glycolaldehydetransferase, encoded by WP_003014895.1.
- Glyceraldehyde 3-phosphate + Sedoheptulose 7-phosphate <-> D-Erythrose 4-phosphate + D-Fructose 6-phosphate in the cytoplasm. Transaldolase (EC 2.2.1.2), encoded by 992035.3.120_41.peg.
- Sedoheptulose 1,7-bisphosphate <-> Dihydroxyacetone phosphate + D-Erythrose 4-phosphate in the cytoplasm. Sedoheptulose 1,7-bisphosphate D-glyceraldehyde-3-phosphate-lyase (EC 4.1.2.13), encoded by HPHPA11_RS04570.
- D-Erythrose 4-phosphate + D-xylulose 5-phosphate(2-) <-> D-Fructose 6-phosphate + Glyceraldehyde 3-phosphate in the cytoplasm. Transketolase (EC 2.2.1.1), encoded by 992035.3.697_42.peg.
- alpha-D-Ribose 5-phosphate + D-xylulose 5-phosphate(2-) <-> Glyceraldehyde 3-phosphate + Sedoheptulose 7-phosphate in the cytoplasm. Transketolase (EC 2.2.1.1), encoded by 992035.3.697_42.peg.
- alpha-D-Ribose 5-phosphate <-> D-ribulose 5-phosphate(2-) in the cytoplasm. Ribose-5-Phosphate Isomerase (EC 5.3.1.6), encoded by 992035.3.1172_40.peg.
- beta-D-glucose 6-phosphate + NADP+ <-> 6-phospho-D-glucono-1,5-lactone + H+ + NADPH in the cytoplasm. beta-D-Glucose-6-phosphateNADP+ 1-oxoreductase (EC 1.1.1.49), encoded by 992035.3.1384_46.peg.
- D-Glucose 6-phosphate + NADP+ <-> 6-phospho-D-glucono-1,5-lactone + H+ + NADPH in the cytoplasm. Glucose 6-Phosphate Dehydrogenase (EC 1.1.1.363, 1.1.1.49), encoded by 992035.3.1384_46.peg.
- 6-phospho-D-glucono-1,5-lactone + H2O -> 6-Phospho-D-gluconate + H+ in the cytoplasm. 6-Phosphogluconolactonase (EC 3.1.1.31), encoded by 992035.3.1385_31.peg.
- 6-Phospho-D-gluconate -> 2-Dehydro-3-deoxy-D-gluconate 6-phosphate + H2O in the cytoplasm. 6-phosphogluconate dehydratase (EC 4.2.1.12), encoded by 992035.3.1383_2.peg.
- 2-Dehydro-3-deoxy-D-gluconate 6-phosphate -> Glyceraldehyde 3-phosphate + Pyruvate in the cytoplasm. 2-dehydro-3-deoxy-phosphogluconate aldolase (EC 4.1.2.14), no gene assigned.
- D-glucose [periplasm] + H2O [periplasm] + Ubiquinone-8 [cytoplasm] -> D-gluconate [periplasm] + H+ [periplasm] + Ubiquinol-8 [cytoplasm]. Glucose dehydrogenase (ubiquinone-8 as acceptor), periplasmatic, no gene assigned.
- ATP + D-gluconate -> 6-Phospho-D-gluconate + ADP + H+ in the cytoplasm. gluconokinase (EC 2.7.1.12), no gene assigned.
- Sedoheptulose + ATP <-> Sedoheptulose 1-phosphate + ADP + H+ in the cytoplasm. ATP:Sedoheptulose 1-Phosphotransferase (EC 2.7.1.3), encoded by WP_025454996.1 or WP_025454970.1.
- alpha-D-Ribose 1-phosphate <-> alpha-D-Ribose 5-phosphate in the cytoplasm. Phosphopentomutase (EC 5.4.2.-, 5.4.2.2, 5.4.2.7), encoded by HPHPA11_RS09470 or WP_003016866.1.
- ATP + alpha-D-Ribose 5-phosphate <-> AMP + H+ + 5-Phospho-alpha-D-ribose 1-diphosphate in the cytoplasm. Phosphoribosylpyrophosphate Synthetase (EC 2.7.6.1), encoded by WP_001873239.1 or HPHPA11_RS06960.
- 2-Deoxy-D-ribose 1-phosphate <-> 2-deoxy-D-ribose 5-phosphate(2-) in the cytoplasm. 2-Deoxy-D-Ribose 1-Phosphate 1, 5-Phosphomutase Ec:5.4.2.7, encoded by HPHPA11_RS09470 or WP_003016866.1.

Genes: 992035.3.1383_2.peg, HPHPA11_RS04570, 992035.3.1384_46.peg, WP_025454996.1, WP_025454970.1, 992035.3.1385_31.peg, HPHPA11_RS09470, WP_003016866.1, WP_001873239.1, HPHPA11_RS06960, HPHPA11_RS04230, WP_003012695.1, HPHPA11_RS02765, 992035.3.1172_40.peg, 992035.3.120_41.peg, WP_003014895.1, 992035.3.697_42.peg